Cardiolipin Biosynthesis CL(20:2(11Z,14Z)/14:0/22:5(7Z,10Z,13Z,16Z,19Z)/22:5(4Z,7Z,10Z,13Z,16Z)) (SMP0661126)

Organism: Rattus norvegicus
Category: Metabolite Pathway / Metabolic

Description:
Cardiolipin (CL) is an important component of the inner mitochondrial membrane where it constitutes about 20% of the total lipid composition. It is essential for the optimal function of numerous enzymes that are involved in mitochondrial energy metabolism (Wikipedia). Cardiolipin biosynthesis occurs mainly in the mitochondria, but there also exists an alternative synthesis route for CDP-diacylglycerol that takes place in the endoplasmic reticulum. This second route may supplement this pathway. All membrane-localized enzymes are coloured dark green in the image. First, dihydroxyacetone phosphate (or glycerone phosphate) from glycolysis is used by the cytosolic enzyme glycerol-3-phosphate dehydrogenase [NAD(+)] to synthesize sn-glycerol 3-phosphate. Second, the mitochondrial outer membrane enzyme glycerol-3-phosphate acyltransferase esterifies an acyl-group to the sn-1 position of sn-glycerol 3-phosphate to form 1-acyl-sn-glycerol 3-phosphate (lysophosphatidic acid or LPA). Third, the enzyme 1-acyl-sn-glycerol-3-phosphate acyltransferase converts LPA into phosphatidic acid (PA or 1,2-diacyl-sn-glycerol 3-phosphate) by esterifying an acyl-group to the sn-2 position of the glycerol backbone. PA is then transferred to the inner mitochondrial membrane to continue cardiolipin synthesis. Fourth, magnesium-dependent phosphatidate cytidylyltransferase catalyzes the conversion of PA into CDP-diacylglycerol. Fifth, CDP-diacylglycerol--glycerol-3-phosphate 3-phosphatidyltransferase synthesizes phosphatidylglycerophosphate (PGP). Sixth, phosphatidylglycerophosphatase and protein-tyrosine phosphatase dephosphorylates PGP to form phosphatidylglycerol (PG). Last, cardiolipin synthase catalyzes the synthesis of cardiolipin by transferring a phosphatidyl group from a second CDP-diacylglycerol to PG. It requires a divalent metal cation cofactor.

References:
PMID 15057822, PMID 22673903, PMID 15489334, PMID 15632090